One subsystem of KB1 (AGStecher/OMM12-Resource), a genome-scale metabolic model of Enterococcus faecalis: 6 reactions and 7 genes.

- H+ + H2CO3 <-> H2O + CO2 in the cytosol. carbonate hydro-lyase (carbon-dioxide-forming) (EC 4.2.1.1), no gene assigned.
- NADP + L-Malate -> CO2 + Pyruvate + NADPH in the cytosol. (S)-Malate:NADP+ oxidoreductase(oxaloacetate-decarboxylating) (EC 1.1.1.40), encoded by QQR11936_1 or QQR13377_1.
- Phosphate + Pyruvate + ATP -> PPi + 2 H+ + AMP + Phosphoenolpyruvate in the cytosol. ATP:pyruvate,phosphate phosphotransferase (EC 2.7.9.1), encoded by QQR11727_1.
- H2O + CO2 + Phosphoenolpyruvate -> Phosphate + H+ + Oxaloacetate in the cytosol. phosphate:oxaloacetate carboxy-lyase (adding phosphate;phosphoenolpyruvate-forming) (EC 4.1.1.31), no gene assigned.
- H+ + Oxaloacetate -> CO2 + Pyruvate in the cytosol. oxaloacetate carboxy-lyase (pyruvate-forming) (EC 4.1.1.112, 4.1.1.3, 7.2.4.2), encoded by ((QQR12717_1 or QQR13378_1) and QQR13382_1) or QQR11936_1 or QQR13377_1.
- NADP + L-Malate <-> H+ + NADPH + Oxaloacetate in the cytosol. (S)-Malate:NADP+ oxidoreductase (EC 1.1.1.82), encoded by QQR11305_1.

Genes: QQR11727_1, QQR11936_1, QQR13377_1, QQR12717_1, QQR13378_1, QQR13382_1, QQR11305_1

Subsystem: C4 photosynthetic carbon assimilation cycle, NADP-ME type